One subsystem of SRR9220443.asm1 (Gibbons-Lab/2021_microbiome_course_data), a genome-scale metabolic model of an organism or community that the file does not name: 5 reactions and 3 genes.
The model file names no subsystems; reactions are grouped by the subsystem or pathway that their identifiers have in BiGG, VMH, KEGG or MetaCyc, so a group may be only a fragment of its pathway.

- CTP + H2O + H+ → Ammonium + UTP in the cytosol. DCTP deaminase (EC 3.5.4.13), encoded by k141_13_14.
- Reduced FMN + UTP → DUTP + FMN C17H19N4O9P + H2O in the cytosol. RNTR4_2, encoded by k141_16_251.
- Cytidine + DUTP ⇌ CMP + DUDP + H+ in the cytosol. DUTP:cytidine 5'-phosphotransferase (EC 2.7.1.48), no gene assigned.
- H+ + IDP + Phosphoenolpyruvate → ITP + Pyruvate in the cytosol. Pyruvate kinase(5) (EC 2.7.1.40), encoded by k141_20_238.
- CTP + Reduced FMN → DCTP + FMN C17H19N4O9P + H2O in the cytosol. RNTR3_2, encoded by k141_16_251.

Genes: k141_13_14, k141_20_238, k141_16_251

Subsystem: Pyrimidine metabolism